fattyacidbiosynthesis in an organism or community that the file does not name
Subsystem of PlantCoreMetabolism v2.0.0 (cropsinsilico/tissue-specific-FBA-models), a genome-scale metabolic model of an organism or community that the file does not name. It holds 60 reactions.

- NADPH + Acetoacetyl_ACPs + H+ => NADP + Beta 3 hydroxybutyryl ACPs in the plastid. RXN-9514:3-oxoacyl-[acyl-carrier protein] reductase (EC 1.1.1.100), no gene assigned.
- Beta 3 hydroxybutyryl ACPs <=> Crotonyl_ACPs + H2O in the plastid. 4.2.1.58-RXN:Crotonoyl-[acyl-carrier protein] hydratase, no gene assigned.
- NADH + Crotonyl_ACPs + H+ => Butanoyl_ACPs + NAD in the plastid. RXN-9657:Enoyl-[acyl-carrier protein] reductase (NADH) (EC 1.3.1.9), no gene assigned.
- Butanoyl_ACPs + MALONYL_ACP + H+ => ACP + CARBON-DIOXIDE + 3 oxo hexanoyl ACPs in the plastid. RXN-9516:3-oxoacyl-[acyl-carrier protein] synthase (EC 2.3.1.41), no gene assigned.
- H+ + NADPH + 3 oxo hexanoyl ACPs => NADP + R 3 hydroxyhexanoyl ACPs in the plastid. RXN-9518:3-oxoacyl-[acyl-carrier protein] reductase (EC 1.1.1.100), no gene assigned.
- R 3 hydroxyhexanoyl ACPs => Hex 2 enoyl ACPs + H2O in the plastid. RXN-9520:3-hydroxydecanoyl-[acyl-carrier protein] dehydratase (EC 4.2.1.59), no gene assigned.
- NADH + Hex 2 enoyl ACPs + H+ => Hexanoyl_ACPs + NAD in the plastid. RXN-9658:Enoyl-[acyl-carrier protein] reductase (NADPH, B-specific) (EC 1.3.1.9), no gene assigned.
- MALONYL_ACP + H+ + Hexanoyl_ACPs => ACP + 3 Oxo octanoyl ACPs + CARBON-DIOXIDE in the plastid. RXN-9523:3-oxoacyl-[acyl-carrier protein] synthase (EC 2.3.1.41), no gene assigned.
- 3 Oxo octanoyl ACPs + NADPH + H+ => NADP + 3 Hydroxy octanoyl ACPs in the plastid. RXN-9524:3-oxoacyl-[acyl-carrier protein] reductase (EC 1.1.1.100), no gene assigned.
- 3 Hydroxy octanoyl ACPs => 2 Octenoyl ACPs + H2O in the plastid. 4.2.1.59-RXN:3-hydroxyoctanoyl-[acyl-carrier protein] dehydratase, no gene assigned.
- H+ + 2 Octenoyl ACPs + NADH => Octanoyl_ACPs + NAD in the plastid. RXN-9659:Enoyl-[acyl-carrier protein] reductase (NADPH, B-specific) (EC 1.3.1.9), no gene assigned.
- Octanoyl_ACPs + MALONYL_ACP + H+ => 3 oxo decanoyl ACPs + CARBON-DIOXIDE + ACP in the plastid. RXN-9527:3-oxoacyl-[acyl-carrier protein] synthase (EC 2.3.1.41), no gene assigned.
- NADPH + 3 oxo decanoyl ACPs + H+ => NADP + Beta hydroxydecanoyl ACPs in the plastid. RXN-9528:3-oxoacyl-[acyl-carrier protein] reductase (EC 1.1.1.100), no gene assigned.
- Beta hydroxydecanoyl ACPs => Trans D2 decenoyl ACPs + H2O in the plastid. RXN-9655:NIL (EC 4.2.1.59), no gene assigned.
- Trans D2 decenoyl ACPs + H+ + NADH => Decanoyl_ACPs + NAD in the plastid. RXN-9660:Enoyl-[acyl-carrier protein] reductase (NADPH, B-specific) (EC 1.3.1.9), no gene assigned.
- MALONYL_ACP + H+ + Decanoyl_ACPs => ACP + CARBON-DIOXIDE + 3 oxo dodecanoyl ACPs in the plastid. RXN-9531:3-oxoacyl-[acyl-carrier protein] synthase (EC 2.3.1.41), no gene assigned.
- 3 oxo dodecanoyl ACPs + NADPH + H+ => NADP + R 3 hydroxydodecanoyl ACPs in the plastid. RXN-9532:3-oxoacyl-[acyl-carrier protein] reductase (EC 1.1.1.100), no gene assigned.
- R 3 hydroxydodecanoyl ACPs => H2O + Dodec 2 enoyl ACPs in the plastid. RXN-9533:3-hydroxyoctanoyl-[acyl-carrier protein] dehydratase (EC 4.2.1.59), no gene assigned.
- Dodec 2 enoyl ACPs + NADH + H+ => Dodecanoyl_ACPs + NAD in the plastid. RXN-9661:Enoyl-[acyl-carrier protein] reductase (NADPH, B-specific) (EC 1.3.1.9), no gene assigned.
- H+ + MALONYL_ACP + Dodecanoyl_ACPs => ACP + 3 oxo myristoyl ACPs + CARBON-DIOXIDE in the plastid. RXN-9535:3-oxoacyl-[acyl-carrier protein] synthase (EC 2.3.1.41), no gene assigned.
- 3 oxo myristoyl ACPs + NADPH + H+ => NADP + R 3 hydroxymyristoyl ACPs in the plastid. RXN-9536:3-oxoacyl-[acyl-carrier protein] reductase (EC 1.1.1.100), no gene assigned.
- R 3 hydroxymyristoyl ACPs => Tetradec 2 enoyl ACPs + H2O in the plastid. RXN-9537:3-hydroxyoctanoyl-[acyl-carrier protein] dehydratase (EC 4.2.1.59), no gene assigned.
- Tetradec 2 enoyl ACPs + NADH + H+ => Myristoyl_ACPs + NAD in the plastid. RXN-9662:Enoyl-[acyl-carrier protein] reductase (NADPH, B-specific) (EC 1.3.1.9), no gene assigned.
- Myristoyl_ACPs + MALONYL_ACP + H+ => ACP + CARBON-DIOXIDE + 3 oxo palmitoyl ACPs in the plastid. RXN-9539:3-oxoacyl-[acyl-carrier protein] synthase (EC 2.3.1.41), no gene assigned.
- NADPH + 3 oxo palmitoyl ACPs + H+ => NADP + R 3 Hydroxypalmitoyl ACPs in the plastid. RXN-9540:3-oxoacyl-[acyl-carrier protein] reductase (EC 1.1.1.100), no gene assigned.
- R 3 Hydroxypalmitoyl ACPs => H2O + 2 Hexadecenoyl ACPs in the plastid. 4.2.1.61-RXN:a 3-hydroxypalmitoyl-[acyl-carrier protein] dehydratase, no gene assigned.
- NADH + 2 Hexadecenoyl ACPs + H+ => Palmitoyl_ACPs + NAD in the plastid. RXN-9663:Enoyl-[acyl-carrier protein] reductase (NADPH, B-specific) (EC 1.3.1.9), no gene assigned.
- Palmitoyl_ACPs + H2O => ACP + Palmitate + H+ in the plastid. RXN-9549:NIL (EC 3.1.2.14), no gene assigned.
- Palmitoyl_ACPs + H+ + MALONYL-COA => CARBON-DIOXIDE + 3-oxo-stearoyl-ACPs + CO-A in the plastid. RXN-9632:3-ketoacyl-[acp] synthase (EC 2.3.1.41), no gene assigned.
- NADPH + 3-oxo-stearoyl-ACPs + H+ => NADP + R-3-hydroxystearoyl-ACPs in the plastid. RXN-9633:3-oxoacyl-[acyl-carrier-protein] reductase (EC 1.1.1.100), no gene assigned.
- R-3-hydroxystearoyl-ACPs => H2O + Octadec-2-enoyl-ACPs in the plastid. RXN-9634:3-hydroxyacyl-[acyl-carrier-protein] dehydratase (EC 4.2.1.59), no gene assigned.
- NADH + Octadec-2-enoyl-ACPs + H+ => Stearoyl-ACPs + NAD in the plastid. RXN-9635:Octadec-2-enoyl-ACP reductase [NADH] (EC 1.3.1.9), no gene assigned.
- H2O + Stearoyl-ACPs => ACP + STEARIC-ACID + H+ in the plastid. RXN-9548:stearoyl ACP hydrolase (EC 3.1.2.14), no gene assigned.
- 2 Reduced_ferredoxins + OXYGEN-MOLECULE + Stearoyl-ACPs + 2 H+ => Oleoyl-ACPs + 2 H2O + 2 Oxidized_ferredoxins in the plastid. RXN-7903:stearoyl-ACP desaturase, no gene assigned.
- Oleoyl-ACPs + H2O => ACP + OLEATE-CPD + H+ in the plastid. 3.1.2.14-RXN:Oleoyl-ACP hydrolase, no gene assigned.
- Oleoyl-ACPs + 2 Reduced_ferredoxins + OXYGEN-MOLECULE + 2 H+ => Octadecadienoyl-ACP + 2 Oxidized_ferredoxins + 2 H2O in the plastid. Oleoyl-ACP desaturase, no gene assigned.
- H2O + Octadecadienoyl-ACP => ACP + Octadecadienoate + H+ in the plastid. Octadecadienoyl-ACP hydrolase (EC 3.1.2.14), no gene assigned.
- Octadecadienoyl-ACP + 2 Reduced_ferredoxins + OXYGEN-MOLECULE + 2 H+ => Octadecatrienoyl-ACP + 2 H2O + 2 Oxidized_ferredoxins in the plastid. Octadecadienoyl-ACP desaturase, no gene assigned.
- Octadecatrienoyl-ACP + H2O => LINOLENIC_ACID + ACP + H+ in the plastid. Octadecatrienoyl-ACP hydrolase (EC 3.1.2.14), no gene assigned.
- MALONYL-COA + H+ + Stearoyl-ACPs => CARBON-DIOXIDE + 3-oxo-arachidoyl-ACPs + CO-A in the plastid. RXN1G-368:3-ketoacyl-[acp] synthase (EC 2.3.1.41), no gene assigned.
- H+ + NADPH + 3-oxo-arachidoyl-ACPs => NADP + R-3-hydroxyarachidoyl-ACPs in the plastid. RXN1G-349:3-oxoacyl-[acyl-carrier-protein] reductase (EC 1.1.1.100), no gene assigned.
- R-3-hydroxyarachidoyl-ACPs => H2O + trans-delta2-arachidoyl-ACPs in the plastid. RXN1G-320:3-hydroxyacyl-[acyl-carrier-protein] dehydratase (EC 4.2.1.59), no gene assigned.
- H+ + trans-delta2-arachidoyl-ACPs + NADH => NAD + Arachidoyl-ACPs in the plastid. RXN1G-395:Trans-delta-2-arachidoyl ACP reductase [NADH] (EC 1.3.1.9), no gene assigned.
- MALONYL-COA + Arachidoyl-ACPs + H+ => CARBON-DIOXIDE + CO-A + 3-oxo-behenoyl-ACPs in the plastid. RXN1G-445:3-ketoacyl-[acp] synthase (EC 2.3.1.41), no gene assigned.
- NADPH + 3-oxo-behenoyl-ACPs + H+ => R-3-hydroxybehenoyl-ACPs + NADP in the plastid. RXN1G-469:3-oxoacyl-[acyl-carrier-protein] reductase (EC 1.1.1.100), no gene assigned.
- R-3-hydroxybehenoyl-ACPs => trans-delta2-behenoyl-ACPs + H2O in the plastid. RXN1G-363:3-hydroxyacyl-[acyl-carrier-protein] dehydratase (EC 4.2.1.59), no gene assigned.
- trans-delta2-behenoyl-ACPs + H+ + NADH => NAD + Behenoyl-ACPs in the plastid. RXN1G-488:Trans-delta-2-behenoyl ACP reductase [NADH] (EC 1.3.1.9), no gene assigned.
- Behenoyl-ACPs + H2O => ACP + DOCOSANOATE + H+ in the plastid. docosanoate biosynthesis (EC 3.1.2.14), no gene assigned.
- Arachidoyl-ACPs + H2O => ACP + ARACHIDIC_ACID + H+ in the plastid. arachidate biosynthesis (EC 3.1.2.14), no gene assigned.
- 2 Reduced_ferredoxins + Arachidoyl-ACPs + 2 H+ + OXYGEN-MOLECULE => 2 H2O + 2 Oxidized_ferredoxins + Eicosenoyl-ACP in the plastid. Arachidoyl-ACP desaturase, no gene assigned.
- H2O + Eicosenoyl-ACP => ACP + CPD-16709 + H+ in the plastid. gadoleic acid biosynthesis (EC 3.1.2.14), no gene assigned.
- Palmitoyl_ACPs + 2 H+ + 2 Reduced_ferredoxins + OXYGEN-MOLECULE => 2 H2O + Palmitoleoyl-ACP + 2 Oxidized_ferredoxins in the plastid. RXN-8389:palmitoyl-ACP desaturase (EC 1.14.19.2), no gene assigned.
- H2O + Palmitoleoyl-ACP => ACP + H+ + CPD-9245 in the plastid. hexadecenoate_biosynthesis_p (EC 3.1.2.14), no gene assigned.
- 2 Reduced_ferredoxins + OXYGEN-MOLECULE + 2 H+ + Palmitoleoyl-ACP => 2 H2O + 2 Oxidized_ferredoxins + hexadecadienoate ACP in the plastid. palmitoleoyl-ACP desaturase, no gene assigned.
- H2O + hexadecadienoate ACP => ACP + CPD-17412 + H+ in the plastid. hexadecadienoate biosynthesis (EC 3.1.2.14), no gene assigned.
- 2 H+ + 2 Reduced_ferredoxins + hexadecadienoate ACP + OXYGEN-MOLECULE => hexadecatrienoate ACP + 2 Oxidized_ferredoxins + 2 H2O in the plastid. hexadecadienoate ACP desaturase, no gene assigned.
- H2O + hexadecatrienoate ACP => ACP + CPD-17291 + H+ in the plastid. hexadecatrienoate biosynthesis (EC 3.1.2.14), no gene assigned.
- 0.82 UTP + 0.18 UTP + GLC-1-P <=> UDP_GLUCOSE + 0.55 PPi + 1.63 H+ + 0.45 bPPI in the plastid. GLUC1PURIDYLTRANS-RXN:UTP--glucose-1-phosphate uridylyltransferase (EC 2.7.7.9), no gene assigned.
- UDP_GLUCOSE + Sulfite + H+ => H2O + UDP-SULFOQUINOVOSE in the plastid. RXN-1223:UDP-sulfoquinovose synthase (EC 3.13.1.1), no gene assigned.
- 1,2-Diacyl-sn-glycerol + UDP-SULFOQUINOVOSE => SULFOQUINOVOSYLDIACYLGLYCEROL + UDP + H+ in the plastid. RXN-1224:UDP-sulfoquinovose synthase (EC 2.4.1.-), no gene assigned.